Arachidonic acid metabolism in Homo sapiens
Subsystem of blankName (saracardoso/Metabolic_Models), a genome-scale metabolic model of Homo sapiens. It holds 118 reactions and 107 genes.

1. MAR00931, EC 1.14.14.1
   arachidonate + H+ + NADPH + O2 => 7-HETE + H2O + NADP+  (cytosol)
   Genes: CYP3A43 or CYP2D6 or CYP3A5 or CYP2C18 or CYP2E1 or CYP2J2 or CYP19A1 or CYP1B1 or CYP2C9 or CYP2C8 or CYP1A1 or CYP1A2 or CYP4B1 or CYP2U1 or CYP3A4 or CYP3A7 or CYP2C19 or CYP2S1 or CYP4F11 or CYP4Z1 or CYP4F12 or CYP4X1 or CYP4F8 or CYP2B6 or CYP2F1 or CYP2A13 or CYP2A7 or CYP2A6 or CYP3A7-CYP3A51P

2. MAR00932, EC 1.14.14.1
   arachidonate + H+ + NADPH + O2 => 8-HETE + H2O + NADP+  (cytosol)
   Genes: CYP3A43 or CYP2D6 or CYP3A5 or CYP2C18 or CYP2E1 or CYP2J2 or CYP19A1 or CYP1B1 or CYP2C9 or CYP2C8 or CYP1A1 or CYP1A2 or CYP4B1 or CYP2U1 or CYP3A4 or CYP3A7 or CYP2C19 or CYP2S1 or CYP4F11 or CYP4Z1 or CYP4F12 or CYP4X1 or CYP4F8 or CYP2B6 or CYP2F1 or CYP2A13 or CYP2A7 or CYP2A6 or CYP3A7-CYP3A51P

3. MAR00933, EC 1.14.14.1
   arachidonate + H+ + NADPH + O2 => 9-HETE + H2O + NADP+  (cytosol)
   Genes: CYP3A43 or CYP2D6 or CYP3A5 or CYP2C18 or CYP2E1 or CYP2J2 or CYP19A1 or CYP1B1 or CYP2C9 or CYP2C8 or CYP1A1 or CYP1A2 or CYP4B1 or CYP2U1 or CYP3A4 or CYP3A7 or CYP2C19 or CYP2S1 or CYP4F11 or CYP4Z1 or CYP4F12 or CYP4X1 or CYP4F8 or CYP2B6 or CYP2F1 or CYP2A13 or CYP2A7 or CYP2A6 or CYP3A7-CYP3A51P

4. MAR00934, EC 1.14.14.1
   arachidonate + H+ + NADPH + O2 => 10-HETE + H2O + NADP+  (cytosol)
   Genes: CYP3A43 or CYP2D6 or CYP3A5 or CYP2C18 or CYP2E1 or CYP2J2 or CYP19A1 or CYP1B1 or CYP2C9 or CYP2C8 or CYP1A1 or CYP1A2 or CYP4B1 or CYP2U1 or CYP3A4 or CYP3A7 or CYP2C19 or CYP2S1 or CYP4F11 or CYP4Z1 or CYP4F12 or CYP4X1 or CYP4F8 or CYP2B6 or CYP2F1 or CYP2A13 or CYP2A7 or CYP2A6 or CYP3A7-CYP3A51P Closed in the default model.

5. MAR00935, EC 1.14.14.1
   arachidonate + H+ + NADPH + O2 => 11-HETE + H2O + NADP+  (cytosol)
   Genes: CYP3A43 or CYP2D6 or CYP3A5 or CYP2C18 or CYP2E1 or CYP2J2 or CYP19A1 or CYP1B1 or CYP2C9 or CYP2C8 or CYP1A1 or CYP1A2 or CYP4B1 or CYP2U1 or CYP3A4 or CYP3A7 or CYP2C19 or CYP2S1 or CYP4F11 or CYP4Z1 or CYP4F12 or CYP4X1 or CYP4F8 or CYP2B6 or CYP2F1 or CYP2A13 or CYP2A7 or CYP2A6 or CYP3A7-CYP3A51P

6. MAR00936, EC 1.14.14.1
   arachidonate + H+ + NADPH + O2 => 13-HETE + H2O + NADP+  (cytosol)
   Genes: CYP3A43 or CYP2D6 or CYP3A5 or CYP2C18 or CYP2E1 or CYP2J2 or CYP19A1 or CYP1B1 or CYP2C9 or CYP2C8 or CYP1A1 or CYP1A2 or CYP4B1 or CYP2U1 or CYP3A4 or CYP3A7 or CYP2C19 or CYP2S1 or CYP4F11 or CYP4Z1 or CYP4F12 or CYP4X1 or CYP4F8 or CYP2B6 or CYP2F1 or CYP2A13 or CYP2A7 or CYP2A6 or CYP3A7-CYP3A51P

7. MAR00937, EC 1.14.14.1
   arachidonate + H+ + NADPH + O2 => 16(R)-HETE + H2O + NADP+  (cytosol)
   Genes: CYP3A43 or CYP2D6 or CYP3A5 or CYP2C18 or CYP2E1 or CYP2J2 or CYP19A1 or CYP1B1 or CYP2C9 or CYP2C8 or CYP1A1 or CYP1A2 or CYP4B1 or CYP2U1 or CYP3A4 or CYP3A7 or CYP2C19 or CYP2S1 or CYP4F11 or CYP4Z1 or CYP4F12 or CYP4X1 or CYP4F8 or CYP2B6 or CYP2F1 or CYP2A13 or CYP2A7 or CYP2A6

8. MAR00938, EC 1.14.14.1
   arachidonate + H+ + NADPH + O2 => 17-HETE + H2O + NADP+  (cytosol)
   Genes: CYP3A43 or CYP2D6 or CYP3A5 or CYP2C18 or CYP2E1 or CYP2J2 or CYP19A1 or CYP1B1 or CYP2C9 or CYP2C8 or CYP1A1 or CYP1A2 or CYP4B1 or CYP2U1 or CYP3A4 or CYP3A7 or CYP2C19 or CYP2S1 or CYP4F11 or CYP4Z1 or CYP4F12 or CYP4X1 or CYP4F8 or CYP2B6 or CYP2F1 or CYP2A13 or CYP2A7 or CYP2A6 or CYP3A7-CYP3A51P

9. MAR00939, EC 1.14.14.1
   arachidonate + H+ + NADPH + O2 => 18-HETE + H2O + NADP+  (cytosol)
   Genes: CYP3A43 or CYP2D6 or CYP3A5 or CYP2C18 or CYP2E1 or CYP2J2 or CYP19A1 or CYP1B1 or CYP2C9 or CYP2C8 or CYP1A1 or CYP1A2 or CYP4B1 or CYP2U1 or CYP3A4 or CYP3A7 or CYP2C19 or CYP2S1 or CYP4F11 or CYP4Z1 or CYP4F12 or CYP4X1 or CYP4F8 or CYP2B6 or CYP2F1 or CYP2A13 or CYP2A7 or CYP2A6 or CYP3A7-CYP3A51P

10. MAR00940, EC 1.14.14.1
   arachidonate + H+ + NADPH + O2 => 19(S)-HETE + H2O + NADP+  (cytosol)
   Genes: CYP3A43 or CYP2D6 or CYP3A5 or CYP2C18 or CYP2E1 or CYP2J2 or CYP19A1 or CYP1B1 or CYP2C9 or CYP2C8 or CYP1A1 or CYP1A2 or CYP4B1 or CYP2U1 or CYP3A4 or CYP3A7 or CYP2C19 or CYP2S1 or CYP4F11 or CYP4Z1 or CYP4F12 or CYP4X1 or CYP4F8 or CYP2B6 or CYP2F1 or CYP2A13 or CYP2A7 or CYP2A6

11. MAR00941, EC 1.14.15.3
   arachidonate + H+ + NADPH + O2 => 20-hydroxy-arachidonate + H2O + NADP+  (cytosol)
   Genes: CYP4A22 or CYP4A11 Closed in the default model.

12. MAR00942, EC 1.14.14.1
   arachidonate + H+ + NADPH + O2 => 5,6-EET + H2O + NADP+  (cytosol)
   Genes: CYP3A43 or CYP2D6 or CYP3A5 or CYP2C18 or CYP2E1 or CYP2J2 or CYP19A1 or CYP1B1 or CYP2C9 or CYP2C8 or CYP1A1 or CYP1A2 or CYP4B1 or CYP2U1 or CYP3A4 or CYP3A7 or CYP2C19 or CYP2S1 or CYP4F11 or CYP4Z1 or CYP4F12 or CYP4X1 or CYP4F8 or CYP2B6 or CYP2F1 or CYP2A13 or CYP2A7 or CYP2A6 Closed in the default model.

13. MAR00945, EC 3.3.2.9, 3.3.2.10
   5,6-EET + H2O => 5,6-DHET  (cytosol)
   Genes: EPHX2 or EPHX1

14. MAR00943, EC 1.14.14.1
   arachidonate + FADH2 + O2 => 5,6-EET + FAD + H2O  (cytosol)
   Genes: CYP3A43 or CYP2D6 or CYP3A5 or CYP2C18 or CYP2E1 or CYP2J2 or CYP19A1 or CYP1B1 or CYP2C9 or CYP2C8 or CYP1A1 or CYP1A2 or CYP4B1 or CYP2U1 or CYP3A4 or CYP3A7 or CYP2C19 or CYP2S1 or CYP4F11 or CYP4Z1 or CYP4F12 or CYP4X1 or CYP4F8 or CYP2B6 or CYP2F1 or CYP2A13 or CYP2A7 or CYP2A6 or CYP3A7-CYP3A51P
   Evidence: PMID 8651708 Closed in the default model.

15. MAR00944, EC 1.14.14.1
   arachidonate + FADH2 + O2 => 5,6-EET + FAD + H2O  (endoplasmic reticulum)
   Genes: CYP3A43 or CYP2D6 or CYP3A5 or CYP2C18 or CYP2E1 or CYP2J2 or CYP19A1 or CYP1B1 or CYP2C9 or CYP2C8 or CYP1A1 or CYP1A2 or CYP4B1 or CYP2U1 or CYP3A4 or CYP3A7 or CYP2C19 or CYP2S1 or CYP4F11 or CYP4Z1 or CYP4F12 or CYP4X1 or CYP4F8 or CYP2B6 or CYP2F1 or CYP2A13 or CYP2A7 or CYP2A6 or CYP3A7-CYP3A51P
   Evidence: PMID 8651708

16. MAR00946, EC 1.14.14.1
   arachidonate + H+ + NADPH + O2 => 8,9-EET + H2O + NADP+  (cytosol)
   Genes: CYP3A43 or CYP2D6 or CYP3A5 or CYP2C18 or CYP2E1 or CYP2J2 or CYP19A1 or CYP1B1 or CYP2C9 or CYP2C8 or CYP1A1 or CYP1A2 or CYP4B1 or CYP2U1 or CYP3A4 or CYP3A7 or CYP2C19 or CYP2S1 or CYP4F11 or CYP4Z1 or CYP4F12 or CYP4X1 or CYP4F8 or CYP2B6 or CYP2F1 or CYP2A13 or CYP2A7 or CYP2A6 Closed in the default model.

17. MAR00949, EC 3.3.2.9, 3.3.2.10
   8,9-EET + H2O => 8,9-DHET  (cytosol)
   Genes: EPHX2 or EPHX1

18. MAR00947, EC 1.14.14.1
   arachidonate + FADH2 + O2 => 8,9-EET + FAD + H2O  (cytosol)
   Genes: CYP3A43 or CYP2D6 or CYP3A5 or CYP2C18 or CYP2E1 or CYP2J2 or CYP19A1 or CYP1B1 or CYP2C9 or CYP2C8 or CYP1A1 or CYP1A2 or CYP4B1 or CYP2U1 or CYP3A4 or CYP3A7 or CYP2C19 or CYP2S1 or CYP4F11 or CYP4Z1 or CYP4F12 or CYP4X1 or CYP4F8 or CYP2B6 or CYP2F1 or CYP2A13 or CYP2A7 or CYP2A6 or CYP3A7-CYP3A51P
   Evidence: PMID 8651708 Closed in the default model.

19. MAR00948, EC 1.14.14.1
   arachidonate + FADH2 + O2 => 8,9-EET + FAD + H2O  (endoplasmic reticulum)
   Genes: CYP3A43 or CYP2D6 or CYP3A5 or CYP2C18 or CYP2E1 or CYP2J2 or CYP19A1 or CYP1B1 or CYP2C9 or CYP2C8 or CYP1A1 or CYP1A2 or CYP4B1 or CYP2U1 or CYP3A4 or CYP3A7 or CYP2C19 or CYP2S1 or CYP4F11 or CYP4Z1 or CYP4F12 or CYP4X1 or CYP4F8 or CYP2B6 or CYP2F1 or CYP2A13 or CYP2A7 or CYP2A6 or CYP3A7-CYP3A51P
   Evidence: PMID 8651708

20. MAR00950, EC 1.14.14.1
   arachidonate + H+ + NADPH + O2 => 11,12-EET + H2O + NADP+  (cytosol)
   Genes: CYP3A43 or CYP2D6 or CYP3A5 or CYP2C18 or CYP2E1 or CYP2J2 or CYP19A1 or CYP1B1 or CYP2C9 or CYP2C8 or CYP1A1 or CYP1A2 or CYP4B1 or CYP2U1 or CYP3A4 or CYP3A7 or CYP2C19 or CYP2S1 or CYP4F11 or CYP4Z1 or CYP4F12 or CYP4X1 or CYP4F8 or CYP2B6 or CYP2F1 or CYP2A13 or CYP2A7 or CYP2A6 Closed in the default model.

21. MAR00953, EC 3.3.2.9, 3.3.2.10
   11,12-EET + H2O => 11,12-DHET  (cytosol)
   Genes: EPHX2 or EPHX1

22. MAR01065, EC 1.1.1.35, 1.3.3.6, 2.3.1.154, 2.3.1.16, 3.1.2.2, 4.2.1.17, 5.1.99.4, 6.2.1.-
   11,12-EET + ATP + CoA + 2 H2O + NAD+ + O2 => 9,10-epoxy-(6Z,12Z)-octadecadienoic acid + acetyl-CoA + AMP + H2O2 + NADH + PPi  (cytosol)
   Genes: ACAA1 or HSD17B10 or HADHA or ACOX3 or ACOT7 or ACOT8 or ACOT2 or ECHS1 or SLC27A1 or HSD17B4 or BAAT or HADHB or HADH or SLC27A2 or SLC27A3 or AASDH or ACOX1 or ACSF2 or SLC27A4 or ACAA2 or ACSF3 or ACOT4 or ACOT1 or AMACR

23. MAR01066, EC 1.1.1.35, 1.3.3.6, 2.3.1.154, 2.3.1.16, 3.1.2.2, 4.2.1.17, 5.1.99.4, 6.2.1.-
   9,10-epoxy-(6Z,12Z)-octadecadienoic acid + ATP + CoA + 2 H2O + NAD+ + O2 => 7,8-epoxy-(4Z,10Z)-hexadecadienoic acid + acetyl-CoA + AMP + 2 H+ + H2O2 + NADH + PPi  (cytosol)
   Genes: ACAA1 or HSD17B10 or HADHA or ACOX3 or ACOT7 or ACOT8 or ACOT2 or ECHS1 or SLC27A1 or HSD17B4 or BAAT or HADHB or HADH or SLC27A2 or SLC27A3 or AASDH or ACOX1 or ACSF2 or SLC27A4 or ACAA2 or ACSF3 or ACOT4 or ACOT1 or AMACR

24. MAR01067, EC 1.1.1.35, 1.3.3.6, 2.3.1.154, 2.3.1.16, 3.1.2.2, 4.2.1.17, 5.1.99.4, 6.2.1.-
   7,8-epoxy-(4Z,10Z)-hexadecadienoic acid + ATP + CoA + 2 H2O + NAD+ + O2 => 5,6-epoxy-(8Z)-tetradecenoic acid + acetyl-CoA + AMP + H2O2 + NADH + PPi  (cytosol)
   Genes: ACAA1 or HSD17B10 or HADHA or ACOX3 or ACOT7 or ACOT8 or ACOT2 or ECHS1 or SLC27A1 or HSD17B4 or BAAT or HADHB or HADH or SLC27A2 or SLC27A3 or AASDH or ACOX1 or ACSF2 or SLC27A4 or ACAA2 or ACSF3 or ACOT4 or ACOT1 or AMACR

25. MAR00951, EC 1.14.14.1
   arachidonate + FADH2 + O2 => 11,12-EET + FAD + H2O  (cytosol)
   Genes: CYP3A43 or CYP2D6 or CYP3A5 or CYP2C18 or CYP2E1 or CYP2J2 or CYP19A1 or CYP1B1 or CYP2C9 or CYP2C8 or CYP1A1 or CYP1A2 or CYP4B1 or CYP2U1 or CYP3A4 or CYP3A7 or CYP2C19 or CYP2S1 or CYP4F11 or CYP4Z1 or CYP4F12 or CYP4X1 or CYP4F8 or CYP2B6 or CYP2F1 or CYP2A13 or CYP2A7 or CYP2A6 or CYP3A7-CYP3A51P
   Evidence: PMID 8651708 Closed in the default model.

26. MAR00954, EC 1.14.14.1
   arachidonate + H+ + NADPH + O2 => 14,15-EET + H2O + NADP+  (cytosol)
   Genes: CYP3A43 or CYP2D6 or CYP3A5 or CYP2C18 or CYP2E1 or CYP2J2 or CYP19A1 or CYP1B1 or CYP2C9 or CYP2C8 or CYP1A1 or CYP1A2 or CYP4B1 or CYP2U1 or CYP3A4 or CYP3A7 or CYP2C19 or CYP2S1 or CYP4F11 or CYP4Z1 or CYP4F12 or CYP4X1 or CYP4F8 or CYP2B6 or CYP2F1 or CYP2A13 or CYP2A7 or CYP2A6 Closed in the default model.

27. MAR00957, EC 3.3.2.9, 3.3.2.10
   14,15-EET + H2O => 14,15-DHET  (cytosol)
   Genes: EPHX2 or EPHX1

28. MAR01068, EC 1.1.1.35, 1.3.3.6, 2.3.1.154, 2.3.1.16, 3.1.2.2, 4.2.1.17, 5.1.99.4, 6.2.1.-
   14,15-EET + ATP + CoA + 2 H2O + NAD+ + O2 => 12,13-epoxy-(6Z,9Z)-octadecadienoic acid + acetyl-CoA + AMP + H2O2 + NADH + PPi  (cytosol)
   Genes: ACAA1 or HSD17B10 or HADHA or ACOX3 or ACOT7 or ACOT8 or ACOT2 or ECHS1 or SLC27A1 or HSD17B4 or BAAT or HADHB or HADH or SLC27A2 or SLC27A3 or AASDH or ACOX1 or ACSF2 or SLC27A4 or ACAA2 or ACSF3 or ACOT4 or ACOT1 or AMACR

29. MAR01069, EC 1.1.1.35, 1.3.3.6, 2.3.1.154, 2.3.1.16, 3.1.2.2, 4.2.1.17, 5.1.99.4, 6.2.1.-
   12,13-epoxy-(6Z,9Z)-octadecadienoic acid + ATP + CoA + 2 H2O + NAD+ + O2 => 10,11-epoxy-(4Z,7Z)-hexadecadienoic acid + acetyl-CoA + AMP + 2 H+ + H2O2 + NADH + PPi  (cytosol)
   Genes: ACAA1 or HSD17B10 or HADHA or ACOX3 or ACOT7 or ACOT8 or ACOT2 or ECHS1 or SLC27A1 or HSD17B4 or BAAT or HADHB or HADH or SLC27A2 or SLC27A3 or AASDH or ACOX1 or ACSF2 or SLC27A4 or ACAA2 or ACSF3 or ACOT4 or ACOT1 or AMACR

30. MAR01070, EC 1.1.1.35, 1.3.3.6, 2.3.1.154, 2.3.1.16, 3.1.2.2, 4.2.1.17, 5.1.99.4, 6.2.1.-
   10,11-epoxy-(4Z,7Z)-hexadecadienoic acid + ATP + CoA + H+ + 2 H2O + NAD+ + O2 => 8,9-epoxy-(5Z)-tetradecenoic acid + acetyl-CoA + AMP + H2O2 + NADH + PPi  (cytosol)
   Genes: ACAA1 or HSD17B10 or HADHA or ACOX3 or ACOT7 or ACOT8 or ACOT2 or ECHS1 or SLC27A1 or HSD17B4 or BAAT or HADHB or HADH or SLC27A2 or SLC27A3 or AASDH or ACOX1 or ACSF2 or SLC27A4 or ACAA2 or ACSF3 or ACOT4 or ACOT1 or AMACR

31. MAR00955, EC 1.14.14.1
   arachidonate + FADH2 + O2 => 14,15-EET + FAD + H2O  (cytosol)
   Genes: CYP3A43 or CYP2D6 or CYP3A5 or CYP2C18 or CYP2E1 or CYP2J2 or CYP19A1 or CYP1B1 or CYP2C9 or CYP2C8 or CYP1A1 or CYP1A2 or CYP4B1 or CYP2U1 or CYP3A4 or CYP3A7 or CYP2C19 or CYP2S1 or CYP4F11 or CYP4Z1 or CYP4F12 or CYP4X1 or CYP4F8 or CYP2B6 or CYP2F1 or CYP2A13 or CYP2A7 or CYP2A6 or CYP3A7-CYP3A51P
   Evidence: PMID 8651708 Closed in the default model.

32. MAR00956, EC 1.14.14.1
   arachidonate + FADH2 + O2 => 14,15-EET + FAD + H2O  (endoplasmic reticulum)
   Genes: CYP3A43 or CYP2D6 or CYP3A5 or CYP2C18 or CYP2E1 or CYP2J2 or CYP19A1 or CYP1B1 or CYP2C9 or CYP2C8 or CYP1A1 or CYP1A2 or CYP4B1 or CYP2U1 or CYP3A4 or CYP3A7 or CYP2C19 or CYP2S1 or CYP4F11 or CYP4Z1 or CYP4F12 or CYP4X1 or CYP4F8 or CYP2B6 or CYP2F1 or CYP2A13 or CYP2A7 or CYP2A6 or CYP3A7-CYP3A51P
   Evidence: PMID 8651708

33. MAR00958, EC 1.13.11.34
   arachidonate + O2 => 5(S)-HPETE  (cytosol)
   Genes: ALOX5
   Evidence: PMID 3118366, 3164719, 3006030 Closed in the default model.

34. MAR00959, EC 1.13.11.34
   5(S)-HPETE => H2O + leukotriene A4  (cytosol)
   Genes: ALOX5
   Evidence: PMID 3164719, 3118366, 3006030 Closed in the default model.

35. MAR00960, EC 1.11.1.9
   5(S)-HPETE + 2 GSH => 5(S)-HETE + GSSG + H2O  (cytosol)
   Genes: GPX7 or PRDX6 or GPX8 or GPX4 or GPX2 or GPX6 or GPX3 or GPX5 or GPX1 Closed in the default model.

36. MAR00961, EC 1.13.11.31
   5(S)-HETE + 2 H+ + O2 => H2O + leukotriene B4  (cytosol)
   Genes: ALOX12
   Evidence: PMID 1326548, 7929234 Closed in the default model.

37. Carbonyl Reductase (NADPH), EC 1.1.1.184
   leukotriene B4 + NADP+ <=> 5-oxo-12-HETE + H+ + NADPH  (cytosol)
   Genes: CBR1 or CBR3
   Evidence: PMID 1326548, 7929234

38. MAR00979
   5-oxo-12-HETE <=> 5-oxo-6-trans-LTB4  (cytosol)
   Evidence: PMID 1326548, 7929234

39. MAR00980, EC 1.1.1.184
   5,12-DiHETE + NADP+ <=> 5-oxo-12-HETE + H+ + NADPH  (cytosol)
   Genes: DHRS4 or CBR1 or CBR3
   Evidence: PMID 7929234, 1326548

40. Leukotriene-B4 20-Monooxygenase, EC 1.14.13.30
   H+ + leukotriene B4 + NADPH + O2 => 5,12,20-TriHETE + H2O + NADP+  (cytosol)
   Evidence: PMID 10224163, 2377602, 9837935 Closed in the default model.

41. MAR00969, EC 1.14.13.30
   5(S)-HETE + H+ + NADPH + O2 => 20-hydroxy-5S-HETE + H2O + NADP+  (cytosol)
   Genes: CYP4F11 or CYP4F22 or CYP4F2 or CYP4F8 or CYP4F3
   Evidence: PMID 7929234, 1326548

42. MAR00971, EC 1.13.11.34
   5(S)-HETE + 2 H+ + O2 => 5,15-DiHETE + H2O  (cytosol)
   Genes: ALOX5
   Evidence: PMID 1326548, 7929234

43. MAR00973, EC 1.1.1.184
   5(S)-HETE + NADP+ <=> 5-oxo-ETE + H+ + NADPH  (cytosol)
   Genes: DHRS4 or CBR1 or CBR3
   Evidence: PMID 1326548, 7929234

44. MAR00976, EC 1.13.11.31
   5-oxo-ETE + 2 H+ + O2 => 5-oxo-12-HETE + H2O  (cytosol)
   Genes: ALOX12
   Evidence: PMID 7929234, 1326548 Closed in the default model.

45. Arachidonate 12-Lipoxygenase, EC 1.13.11.31
   2 5-oxo-ETE + O2 => 2 5-oxo-12-HETE  (cytosol)
   Genes: ALOX12
   Evidence: PMID 1326548, 7929234

46. MAR00963, EC 1.11.1.9
   5(S)-HPETE + 2 GSH => 5(S)-HETE + GSSG + H2O  (mitochondria)
   Genes: GPX7 or PRDX6 or GPX8 or GPX4 or GPX2 or GPX6 or GPX3 or GPX5 or GPX1

47. MAR00964, EC 1.13.11.31
   5(S)-HETE + 2 H+ + O2 => H2O + leukotriene B4  (mitochondria)
   Genes: ALOX12
   Evidence: PMID 1326548, 7929234 Closed in the default model.

48. Carbonyl Reductase (NADPH), EC 1.1.1.184
   leukotriene B4 + NADP+ <=> H+ + NADPH + 5-oxo-12-HETE  (mitochondria)
   Genes: DHRS4
   Evidence: PMID 1326548, 7929234

49. Carbonyl Reductase (NADPH), EC 1.1.1.184
   5(S)-HETE + NADP+ <=> H+ + NADPH + 5-oxo-ETE  (mitochondria)
   Genes: DHRS4
   Evidence: PMID 1326548, 7929234

50. Arachidonate 12-Lipoxygenase, EC 1.13.11.31
   O2 + 2 5-oxo-ETE => 2 5-oxo-12-HETE  (mitochondria)
   Evidence: PMID 1326548, 7929234

51. MAR00967, EC 1.13.11.31
   5(S)-HETE + 2 H+ + O2 => H2O + leukotriene B4  (endoplasmic reticulum)
   Genes: ALOX12
   Evidence: PMID 1326548, 7929234 Closed in the default model.

52. MAR00981, EC 1.14.13.30
   5,12-DiHETE + H+ + NADPH + O2 => 5,12,20-TriHETE + H2O + NADP+  (cytosol)
   Genes: CYP4F11 or CYP4F22 or CYP4F2 or CYP4F8 or CYP4F3
   Evidence: PMID 9837935, 2377602, 10224163

53. MAR00983, EC 1.13.11.33
   arachidonate + O2 => 15(S)-HPETE  (cytosol)
   Genes: ALOX15 or ALOX15B Closed in the default model.

54. MAR00991, EC 1.14.14.1
   15(S)-HPETE <=> 15H-11,12-EETA  (cytosol)
   Genes: CYP3A43 or CYP2D6 or CYP3A5 or CYP2C18 or CYP2E1 or CYP2J2 or CYP19A1 or CYP1B1 or CYP2C9 or CYP2C8 or CYP1A1 or CYP1A2 or CYP4B1 or CYP2U1 or CYP3A4 or CYP3A7 or CYP2C19 or CYP2S1 or CYP4F11 or CYP4Z1 or CYP4F12 or CYP4X1 or CYP4F8 or CYP2B6 or CYP2F1 or CYP2A13 or CYP2A7 or CYP2A6

55. MAR00992, EC 1.14.14.1
   11,12,15-THETA <=> 15H-11,12-EETA + H2O  (cytosol)
   Genes: CYP3A43 or CYP2D6 or CYP3A5 or CYP2C18 or CYP2E1 or CYP2J2 or CYP19A1 or CYP1B1 or CYP2C9 or CYP2C8 or CYP1A1 or CYP1A2 or CYP4B1 or CYP2U1 or CYP3A4 or CYP3A7 or CYP2C19 or CYP2S1 or CYP4F11 or CYP4Z1 or CYP4F12 or CYP4X1 or CYP4F8 or CYP2B6 or CYP2F1 or CYP2A13 or CYP2A7 or CYP2A6

56. MAR00993, EC 1.14.14.1
   11h-14,15-EETA <=> 15(S)-HPETE  (cytosol)
   Genes: CYP3A43 or CYP2D6 or CYP3A5 or CYP2C18 or CYP2E1 or CYP2J2 or CYP19A1 or CYP1B1 or CYP2C9 or CYP2C8 or CYP1A1 or CYP1A2 or CYP4B1 or CYP2U1 or CYP3A4 or CYP3A7 or CYP2C19 or CYP2S1 or CYP4F11 or CYP4Z1 or CYP4F12 or CYP4X1 or CYP4F8 or CYP2B6 or CYP2F1 or CYP2A13 or CYP2A7 or CYP2A6

57. MAR01010, EC 1.13.11.31
   14,15-DiHETE <=> 15(S)-HPETE  (cytosol)
   Genes: ALOX12
   Evidence: PMID 10224163

58. MAR01015, EC 1.13.11.34
   15(S)-HPETE + O2 => 5,6-epoxytetraene + H2O2  (cytosol)
   Genes: ALOX5
   Evidence: PMID 9870464, 11323741 Closed in the default model.

59. MAR01020, EC 3.3.2.9, 3.3.2.10
   5,6-epoxytetraene + H2O => lipoxin B4  (cytosol)
   Genes: EPHX2 or EPHX1
   Evidence: PMID 11323741, 9870464 Closed in the default model.

60. MAR01025, EC 3.3.2.9, 3.3.2.10
   5,6-epoxytetraene + H2O <=> lipoxin A4  (cytosol)
   Genes: EPHX2 or EPHX1
   Evidence: PMID 9870464, 11323741

61. MAR00985, EC 1.13.11.33
   arachidonate + O2 => 15(S)-HPETE  (nucleus)
   Genes: ALOX15 or ALOX15B

62. MAR01011, EC 1.13.11.31
   14,15-DiHETE <=> 15(S)-HPETE  (nucleus)
   Genes: ALOX12
   Evidence: PMID 10224163

63. MAR01016, EC 1.13.11.34
   15(S)-HPETE + O2 => 5,6-epoxytetraene + H2O2  (nucleus)
   Genes: ALOX5
   Evidence: PMID 9870464, 11323741 Closed in the default model.

64. MAR01021, EC 3.3.2.9, 3.3.2.10
   5,6-epoxytetraene + H2O <=> lipoxin B4  (nucleus)
   Genes: EPHX2 or EPHX1
   Evidence: PMID 11323741, 9870464

65. MAR01026, EC 3.3.2.9, 3.3.2.10
   5,6-epoxytetraene + H2O <=> lipoxin A4  (nucleus)
   Genes: EPHX2 or EPHX1
   Evidence: PMID 9870464, 11323741

66. MAR00986, EC 1.13.11.33
   arachidonate + O2 => 15(S)-HPETE  (endoplasmic reticulum)
   Genes: ALOX15 or ALOX15B

67. MAR01017, EC 1.13.11.34
   15(S)-HPETE + O2 => 5,6-epoxytetraene + H2O2  (endoplasmic reticulum)
   Genes: ALOX5
   Evidence: PMID 9870464, 11323741

68. MAR01022, EC 3.3.2.9, 3.3.2.10
   5,6-epoxytetraene + H2O <=> lipoxin B4  (endoplasmic reticulum)
   Genes: EPHX2 or EPHX1
   Evidence: PMID 11323741, 9870464

69. MAR01027, EC 3.3.2.9, 3.3.2.10
   5,6-epoxytetraene + H2O <=> lipoxin A4  (endoplasmic reticulum)
   Genes: EPHX2 or EPHX1
   Evidence: PMID 9870464, 11323741

70. MAR00994, EC 1.14.14.1
   11,14,15-THETA <=> 11h-14,15-EETA + H2O  (cytosol)
   Genes: CYP3A43 or CYP2D6 or CYP3A5 or CYP2C18 or CYP2E1 or CYP2J2 or CYP19A1 or CYP1B1 or CYP2C9 or CYP2C8 or CYP1A1 or CYP1A2 or CYP4B1 or CYP2U1 or CYP3A4 or CYP3A7 or CYP2C19 or CYP2S1 or CYP4F11 or CYP4Z1 or CYP4F12 or CYP4X1 or CYP4F8 or CYP2B6 or CYP2F1 or CYP2A13 or CYP2A7 or CYP2A6

71. MAR00995, EC 1.14.99.1
   arachidonate + H+ + NADPH + O2 => 15(R)-HETE + H2O + NADP+  (cytosol)
   Genes: PTGS2 or PTGS1

72. MAR00998, EC 1.13.11.34
   15(R)-HETE + O2 => (5S,6S)-epoxy-(15R)-hydroxy-ETE + H2O  (cytosol)
   Genes: ALOX5
   Evidence: PMID 11323741, 11323741, 9870464

73. MAR01002, EC 3.3.2.9, 3.3.2.10
   (5S,6S)-epoxy-(15R)-hydroxy-ETE + H2O <=> 15-epi-lipoxin A4  (cytosol)
   Genes: EPHX2 or EPHX1
   Evidence: PMID 11323741, 9870464, 11323741

74. MAR01006, EC 3.3.2.9, 3.3.2.10
   (5S,6S)-epoxy-(15R)-hydroxy-ETE + H2O <=> 15-epi-lipoxin B4  (cytosol)
   Genes: EPHX2 or EPHX1
   Evidence: PMID 11323741, 11323741, 9870464

75. MAR00997, EC 1.14.99.1
   arachidonate + H+ + NADPH + O2 => 15(R)-HETE + H2O + NADP+  (endoplasmic reticulum)
   Genes: PTGS2 or PTGS1

76. MAR01000, EC 1.13.11.34
   15(R)-HETE + O2 => (5S,6S)-epoxy-(15R)-hydroxy-ETE + H2O  (endoplasmic reticulum)
   Genes: ALOX5
   Evidence: PMID 11323741, 11323741, 9870464

77. MAR01004, EC 3.3.2.9, 3.3.2.10
   (5S,6S)-epoxy-(15R)-hydroxy-ETE + H2O <=> 15-epi-lipoxin A4  (endoplasmic reticulum)
   Genes: EPHX2 or EPHX1
   Evidence: PMID 11323741, 9870464, 11323741

78. MAR01008, EC 3.3.2.9, 3.3.2.10
   (5S,6S)-epoxy-(15R)-hydroxy-ETE + H2O <=> 15-epi-lipoxin B4  (endoplasmic reticulum)
   Genes: EPHX2 or EPHX1
   Evidence: PMID 11323741, 11323741, 9870464

79. MAR01013, EC 1.13.11.34
   14,15-DiHETE + 2 H+ + O2 => H2O + lipoxin B4  (cytosol)
   Genes: ALOX5
   Evidence: PMID 9870464, 11323741 Closed in the default model.

80. MAR01014, EC 1.13.11.34
   14,15-DiHETE + 2 H+ + O2 => H2O + lipoxin B4  (nucleus)
   Genes: ALOX5
   Evidence: PMID 9870464, 11323741

81. MAR01029, EC 1.13.11.31
   arachidonate + O2 => 12(S)-HPETE  (cytosol)
   Genes: ALOX12 Closed in the default model.

82. MAR01037, EC 1.13.11.31
   12(S)-HPETE + 2 GSH => 12(S)-HETE + GSSG + H2O  (cytosol)
   Genes: ALOX12

83. MAR01040
   12(S)-HETE + NADP+ => 12-oxoETE + H+ + NADPH  (cytosol)

84. MAR01071, EC 1.14.13.30
   12(S)-HETE + H+ + NADPH + O2 => 12,20-diHETE + H2O + NADP+  (cytosol)
   Genes: CYP4F11 or CYP4F22 or CYP4F2 or CYP4F8 or CYP4F3
   Evidence: PMID 3040745

85. MAR01073, EC 1.13.11.31
   12(S)-HETE + 2 H+ + O2 => 11,12-dihydroxy-(5E,7E,9E,14Z)-eicosatetraenoate + H2O  (cytosol)
   Genes: ALOX12

86. MAR01074, EC 1.3.1.-
   12(S)-HETE + H+ + NADH <=> 12-hetre + NAD+  (cytosol)
   Genes: PTGR1 or HSD17B12 or TECRL

87. MAR01075, EC 1.13.11.34
   12(S)-HETE + 2 H+ + O2 => H2O + leukotriene B4  (cytosol)
   Genes: ALOX5
   Evidence: PMID 9837935, 2377602, 10224163 Closed in the default model.

88. MAR01041, EC 5.4.4.-
   12(S)-HPETE <=> hepoxilin B3  (cytosol)

89. MAR01042
   H2O + hepoxilin B3 <=> trioxilin B3  (cytosol)

90. MAR01043, EC 1.11.1.9
   12(S)-HPETE <=> hepoxilin A3  (cytosol)
   Genes: GPX7 or PRDX6 or GPX8 or GPX4 or GPX2 or GPX6 or GPX3 or GPX5 or GPX1
   Evidence: PMID 9837935, 3942774, 2377602, 10224163

91. MAR01050, EC 2.5.1.18
   GSH + hepoxilin A3 <=> hepoxilin A3-c  (cytosol)
   Genes: MGST1 or GSTO2 or GSTP1 or MGST2 or GSTT2 or GSTZ1 or GSTT2B or GSTM1 or GSTM5 or GSTM3 or MGST3 or PTGES or GSTO1 or HPGDS or GSTM4 or GSTA4 or GSTA3 or GSTA5 or GSTK1 or GSTM2 or GSTA1 or GSTA2
   Evidence: PMID 9755286

92. MAR01055, EC 3.3.2.9, 3.3.2.10
   H2O + hepoxilin A3 <=> trioxilin A3  (cytosol)
   Genes: EPHX2 or EPHX1
   Evidence: PMID 3942774

93. MAR01059, EC 1.14.13.30
   H+ + hepoxilin A3 + NADPH + O2 => 20-OH-hepoxilin A3 + H2O + NADP+  (cytosol)
   Genes: CYP4F11 or CYP4F22 or CYP4F2 or CYP4F8 or CYP4F3
   Evidence: PMID 9837935, 2377602, 10224163

94. MAR01030, EC 1.13.11.31
   arachidonate + O2 => 12(S)-HPETE  (extracellular)
   Genes: ALOX12 Closed in the default model.

95. MAR01045, EC 1.11.1.9
   12(S)-HPETE <=> hepoxilin A3  (extracellular)
   Genes: GPX7 or PRDX6 or GPX8 or GPX4 or GPX2 or GPX6 or GPX3 or GPX5 or GPX1
   Evidence: PMID 9837935, 3942774, 2377602, 10224163

96. MAR01033, EC 1.13.11.31
   arachidonate + O2 => 12(S)-HPETE  (endoplasmic reticulum)
   Genes: ALOX12

97. MAR01039, EC 1.13.11.31
   12(S)-HPETE + 2 GSH => 12(S)-HETE + GSSG + H2O  (endoplasmic reticulum)
   Genes: ALOX12

98. MAR01072, EC 1.14.13.30
   12(S)-HETE + H+ + NADPH + O2 => 12,20-diHETE + H2O + NADP+  (endoplasmic reticulum)
   Genes: CYP4F11 or CYP4F22 or CYP4F2 or CYP4F8 or CYP4F3
   Evidence: PMID 3040745

99. MAR01077, EC 1.13.11.34
   12(S)-HETE + 2 H+ + O2 => H2O + leukotriene B4  (endoplasmic reticulum)
   Genes: ALOX5
   Evidence: PMID 9837935, 2377602, 10224163 Closed in the default model.

100. MAR01049, EC 1.11.1.9
   12(S)-HPETE <=> hepoxilin A3  (endoplasmic reticulum)
   Genes: GPX7 or PRDX6 or GPX8 or GPX4 or GPX2 or GPX6 or GPX3 or GPX5 or GPX1
   Evidence: PMID 9837935, 3942774, 2377602, 10224163

101. MAR01057, EC 3.3.2.9, 3.3.2.10
   H2O + hepoxilin A3 <=> trioxilin A3  (endoplasmic reticulum)
   Genes: EPHX2 or EPHX1
   Evidence: PMID 3942774

102. MAR01061, EC 1.14.13.30
   H+ + hepoxilin A3 + NADPH + O2 => 20-OH-hepoxilin A3 + H2O + NADP+  (endoplasmic reticulum)
   Genes: CYP4F11 or CYP4F22 or CYP4F2 or CYP4F8 or CYP4F3
   Evidence: PMID 9837935, 2377602, 10224163

103. MAR01062, EC 1.13.11.31
   arachidonate + O2 => 8(S)-HPETE  (cytosol)
   Genes: ALOX12

104. MAR01063, EC 1.13.11.31
   8(S)-HPETE + 2 GSH => 8(S)-HETE + GSSG + H2O  (cytosol)
   Genes: ALOX12

105. MAR01064, EC 1.13.11.31
   arachidonate + O2 => (11R)-HPETE  (cytosol)
   Genes: ALOX12

106. MAR03015, EC 3.1.2.2, 3.1.2.22
   arachidonyl-CoA + H2O => arachidonate + CoA + H+  (peroxisome)
   Genes: ACOT7 or ACOT2 or PPT1 or BAAT or ACOT4 or ACOT1 or ACOT6 or PPT2 or EGFL8
   Evidence: PMID 10092594, 6151837 Closed in the default model.

107. MAR00987, EC 1.13.11.33
   arachidonate + O2 => 15(S)-HPETE  (peroxisome)
   Genes: ALOX15 or ALOX15B

108. MAR01018, EC 1.13.11.34
   15(S)-HPETE + O2 => 5,6-epoxytetraene + H2O2  (peroxisome)
   Genes: ALOX5
   Evidence: PMID 9870464, 11323741

109. MAR01023, EC 3.3.2.9, 3.3.2.10
   5,6-epoxytetraene + H2O <=> lipoxin B4  (peroxisome)
   Genes: EPHX2 or EPHX1
   Evidence: PMID 11323741, 9870464

110. MAR01028, EC 3.3.2.9, 3.3.2.10
   5,6-epoxytetraene + H2O <=> lipoxin A4  (peroxisome)
   Genes: EPHX2 or EPHX1
   Evidence: PMID 9870464, 11323741

111. MAR00996, EC 1.14.99.1
   arachidonate + H+ + NADPH + O2 => 15(R)-HETE + H2O + NADP+  (peroxisome)
   Genes: PTGS2 or PTGS1

112. MAR00999, EC 1.13.11.34
   15(R)-HETE + O2 => (5S,6S)-epoxy-(15R)-hydroxy-ETE + H2O  (peroxisome)
   Genes: ALOX5
   Evidence: PMID 11323741, 11323741, 9870464

113. MAR01003, EC 3.3.2.9, 3.3.2.10
   (5S,6S)-epoxy-(15R)-hydroxy-ETE + H2O <=> 15-epi-lipoxin A4  (peroxisome)
   Genes: EPHX2 or EPHX1
   Evidence: PMID 11323741, 9870464, 11323741

114. MAR01007, EC 3.3.2.9, 3.3.2.10
   (5S,6S)-epoxy-(15R)-hydroxy-ETE + H2O <=> 15-epi-lipoxin B4  (peroxisome)
   Genes: EPHX2 or EPHX1
   Evidence: PMID 11323741, 11323741, 9870464

115. MAR01034, EC 1.13.11.31
   arachidonate + O2 => 12(S)-HPETE  (peroxisome)
   Genes: ALOX12

116. MAR01048, EC 1.11.1.9
   12(S)-HPETE <=> hepoxilin A3  (peroxisome)
   Genes: GPX7 or PRDX6 or GPX8 or GPX4 or GPX2 or GPX6 or GPX3 or GPX5 or GPX1
   Evidence: PMID 9837935, 3942774, 2377602, 10224163

117. MAR01054, EC 2.5.1.18
   GSH + hepoxilin A3 <=> hepoxilin A3-c  (peroxisome)
   Genes: MGST1 or GSTO2 or GSTP1 or MGST2 or GSTT2 or GSTZ1 or GSTT2B or GSTM1 or GSTM5 or GSTM3 or MGST3 or PTGES or GSTO1 or HPGDS or GSTM4 or GSTA4 or GSTA3 or GSTA5 or GSTK1 or GSTM2 or GSTA1 or GSTA2
   Evidence: PMID 9755286

118. MAR01058, EC 3.3.2.9, 3.3.2.10
   H2O + hepoxilin A3 <=> trioxilin A3  (peroxisome)
   Genes: EPHX2 or EPHX1
   Evidence: PMID 3942774

Genes: CYP3A43, CYP2D6, CYP3A5, CYP2C18, CYP2E1, CYP2J2, CYP19A1, CYP1B1, CYP2C9, CYP2C8, CYP1A1, CYP1A2, CYP4B1, CYP2U1, CYP3A4, CYP3A7, CYP2C19, CYP2S1, CYP4F11, CYP4Z1, CYP4F12, CYP4X1, CYP4F8, CYP2B6, CYP2F1, CYP2A13, CYP2A7, CYP2A6, CYP3A7-CYP3A51P, CYP4A22, CYP4A11, EPHX2, EPHX1, ALOX5, GPX7, PRDX6, GPX8, GPX4, GPX2, GPX6, GPX3, GPX5, GPX1, ALOX12, CYP4F22, CYP4F2, CYP4F3, DHRS4, CBR1, CBR3, ALOX15, ALOX15B, PTGS2, PTGS1, MGST1, GSTO2, GSTP1, MGST2, GSTT2, GSTZ1, GSTT2B, GSTM1, GSTM5, GSTM3, MGST3, PTGES, GSTO1, HPGDS, GSTM4, GSTA4, GSTA3, GSTA5, GSTK1, GSTM2, GSTA1, GSTA2, ACAA1, HSD17B10, HADHA, ACOX3, ACOT7, ACOT8, ACOT2, ECHS1, SLC27A1, HSD17B4, BAAT, HADHB, HADH, SLC27A2, SLC27A3, AASDH, ACOX1, ACSF2, SLC27A4, ACAA2, ACSF3, ACOT4, ACOT1, AMACR, PTGR1, HSD17B12, TECRL, PPT1, ACOT6, PPT2, EGFL8